One subsystem of Roseibium_suaedae (AuReMe/HoloInteract), a genome-scale metabolic model of Roseibium suaedae: 7 reactions and 11 genes.

1. glycerate kinase
   D-glycerate + ATP -> H+ + 2-phospho-D-glycerate + ADP  (cytosol)
   Genes: (BUA94_RS19805) or (BUA94_RS07865)

2. phosphopyruvate hydratase
   2-phospho-D-glycerate <-> phosphoenolpyruvate + H2O  (cytosol)
   Genes: BUA94_RS14035

3. 2,3-bisphosphoglycerate-dependent phosphoglycerate mutase
   2-phospho-D-glycerate <-> 3-phospho-D-glycerate  (cytosol)
   Genes: BUA94_RS00670

4. serine hydroxymethyltransferase
   L-serine + a tetrahydrofolate <-> glycine + a 5,10-methylenetetrahydrofolate + H2O  (cytosol)
   Genes: (BUA94_RS19305) or (BUA94_RS06420) or (BUA94_RS06415)

5. glyoxylate/hydroxypyruvate reductase A
   D-glycerate + NAD(P)+ <-> hydroxypyruvate + NAD(P)H + H+  (cytosol)
   Genes: (BUA94_RS20210) or (BUA94_RS12605) or (BUA94_RS16980)

6. malate dehydrogenase
   (S)-malate + NAD+ <-> oxaloacetate + NADH + H+  (cytosol)
   Genes: BUA94_RS00875

7. formaldehyde thf binding
   formaldehyde + a tetrahydrofolate -> a 5,10-methylenetetrahydrofolate + H2O  (cytosol)

Subsystem: formaldehyde assimilation I (serine pathway)